Glycerolipid metabolism in Parabacteroides merdae
Subsystem of 46503.2312 (emmamglass/PATHGENN), a genome-scale metabolic model of Parabacteroides merdae. It holds 7 reactions and 10 genes.
The model file names no subsystems; reactions are grouped by the subsystem or pathway that their identifiers have in BiGG, VMH, KEGG or MetaCyc, so a group may be only a fragment of its pathway.
Gene identifiers with a prefix, such as dfd:Desfe_0908, appear to be sequence matches in KEGG and can belong to other species.

- Glyceride + H2O <-> Carboxylic acid + H+ + Glycerol in the cytosol. Monoacylglycerol Acylhydrolase (EC 3.1.1.23, 3.1.1.79), encoded by dfd:Desfe_0908.
- ATP + Glycerol <-> ADP + H+ + Glycerol-3-phosphate in the cytosol. ATP:glycerol 3-phosphotransferase (EC 2.7.1.30), encoded by pdi:BDI_1816.
- 2,3-Di-O-acyl-1-O-(6-O-alpha-D-galactosyl-beta-D-galactosyl)-D- glycerol + H2O <-> MGDG + alpha-D-Galactose in the cytosol. Digalactosyl-diacylglycerol galactohydrolase (EC 3.2.1.22), encoded by hyj:FHG12_15580 or bvu:BVU_0736 or ttf:THTE_2109.
- Diglucosyl-diacylglycerol + Phosphatidylglycerol <-> Glycerophosphoglycoglycerolipid + 1,2-Diacyl-sn-glycerol in the cytosol. Phosphatidylglycerol:Membrane-Derived-Oligosaccharide-D-Glucose Glycerophosphotransferase (EC 2.7.8.20), encoded by cohn:KCTCHS21_57100.
- 1,2-Diacyl-sn-glycerol + ATP <-> 1,2-diacyl-sn-glycerol 3-phosphate + ADP + H+ in the cytosol. ATP:1,2-diacylglycerol 3-phosphotransferase (EC 2.7.1.107), encoded by parc:CI960_14480 or pdi:BDI_1953.
- H2O + 1,2-diacyl-sn-glycerol 3-phosphate <-> Phosphate + 1,2-Diacyl-sn-glycerol in the cytosol. 1,2-Diacyl-sn-glycerol 3-phosphate phosphohydrolase (EC 3.1.3.4, 3.1.3.81), encoded by hax:BALOs_0992.
- UDP-glucose + 1,2-Diacyl-sn-glycerol <-> Glcbeta1->3acyl2Gro + UDP in the cytosol. UDPglucose:1,2-diacylglycerol 3-D-glucosyltransferase (EC 2.4.1.157, 2.4.1.336), encoded by mse:Msed_0649.

Genes: parc:CI960_14480, pdi:BDI_1953, mse:Msed_0649, dfd:Desfe_0908, pdi:BDI_1816, hyj:FHG12_15580, bvu:BVU_0736, ttf:THTE_2109, cohn:KCTCHS21_57100, hax:BALOs_0992